One subsystem of modelPP_Insulin (edkerk/pcSecYeastSpecies), a genome-scale metabolic model of Komagataella phaffii GS115: 6211 reactions and 186 genes (part 22 of 32).
The model file names no subsystems; reactions are grouped by the subsystem or pathway that their identifiers have in BiGG, VMH, KEGG or MetaCyc, so a group may be only a fragment of its pathway.

reaction | equation | compartment | EC | gene rule | PMID
PAS_chr3_0916_export sp to cytosol | PAS_chr3_0916_sp [endoplasmic reticulum] => PAS_chr3_0916_sp [cytoplasm] | several | - | - | -
PAS_chr3_0916_M9_Survaliancecplx formation of misfoled protein_Yos9p_Hrd1p_Hrd3p | 8 Ubiquitin_for_Transfer [cytoplasm] + PAS_chr3_0916_M9_misf_G5 [endoplasmic reticulum] => 8 Ubiquitin [cytoplasm] + PAS_chr3_0916_M9_misf_G6 [cytoplasm] | several | - | - | -
PAS chr3 0916 M9 ERAD sec Dsk2p Rad23p Png1p Uba1p complex | PAS_chr3_0916_M9_misf_G6 [cytoplasm] => 2 N-Acetyl-D-glucosamine 1-phosphate [cytoplasm] + 7 D-Mannose [endoplasmic reticulum] + PAS_chr3_0916_misfolding [cytoplasm] | several | - | - | -
PAS_chr3_0916_M8_COPII_common_ERGLA_Sec12p_Sar1p_Sec23p_Sec24p_Erv29p COPII formation | PAS_chr3_0916_M8_COP_coated [endoplasmic reticulum] => PAS_chr3_0916_M8_COP_coated [cytoplasm] | several | - | - | -
PAS_chr3_0916_M8_COPII_common_ERGLA_Ypt1p_Uso1p_bug1p_Bet3p_Bet5p_Trs20p_Trs23p_Trs31p_Trs33p COPII fusion | H2O [cytoplasm] + GTP [cytoplasm] + PAS_chr3_0916_M8_COP_coated [cytoplasm] => H+ [cytoplasm] + Phosphate [cytoplasm] + GDP [cytoplasm] + PAS_chr3_0916_M8 [Golgi] | several | - | - | -
PAS chr3 0916 M8 GNG G4 mature transportFromGolgiToOthercompartment | PAS_chr3_0916_M8_GNG_G4_mature [Golgi] => PAS_chr3_0916_folding [Golgi membrane] | several | - | - | -
GDPMANNtg_no_1_fwd_complex_formation | PAS_chr3_0916_folding [Golgi membrane] => GDPMANNtg_no_1_fwd_complex [cytoplasm] | several | - | - | -
PAS_chr3_0922_Post_translation_PSTA_sec_BIP_NEFS_complex | 15 H2O [cytoplasm] + 15 ATP [cytoplasm] + PAS_chr3_0922_translocate_3 [cytoplasm] => 15 H+ [cytoplasm] + 15 Phosphate [cytoplasm] + 15 ADP [cytoplasm] + PAS_chr3_0922 [endoplasmic reticulum] | several | - | - | -
PAS_chr3_0922_Signal peptidase | H2O [cytoplasm] + PAS_chr3_0922_translocate_3 [cytoplasm] => PAS_chr3_0922 [endoplasmic reticulum] + PAS_chr3_0922_sp [endoplasmic reticulum] | several | - | - | -
PAS_chr3_0922_export sp to cytosol | PAS_chr3_0922_sp [endoplasmic reticulum] => PAS_chr3_0922_sp [cytoplasm] | several | - | - | -
PAS chr3 0922 M9 ERADM sec Sbh1p Sss1p Ssh1p Cdc48p Ubx2p Ufd1p Npl4p complex | 8 Ubiquitin_for_Transfer [cytoplasm] + PAS_chr3_0922_M9_misf_G5 [endoplasmic reticulum] => 8 Ubiquitin [cytoplasm] + PAS_chr3_0922_M9_misf_G6 [cytoplasm] | several | - | - | -
PAS chr3 0922 M9 ERAD sec Dsk2p Rad23p Png1p Uba1p complex | PAS_chr3_0922_M9_misf_G6 [cytoplasm] => 2 N-Acetyl-D-glucosamine 1-phosphate [cytoplasm] + 7 D-Mannose [endoplasmic reticulum] + PAS_chr3_0922_misfolding [cytoplasm] | several | - | - | -
PAS_chr3_0922_M8_COPII_common_ERGLA_Sec12p_Sar1p_Sec23p_Sec24p_Erv29p COPII formation | PAS_chr3_0922_M8_COP_coated [endoplasmic reticulum] => PAS_chr3_0922_M8_COP_coated [cytoplasm] | several | - | - | -
PAS_chr3_0922_M8_COPII_common_ERGLA_Ypt1p_Uso1p_bug1p_Bet3p_Bet5p_Trs20p_Trs23p_Trs31p_Trs33p COPII fusion | H2O [cytoplasm] + GTP [cytoplasm] + PAS_chr3_0922_M8_COP_coated [cytoplasm] => H+ [cytoplasm] + Phosphate [cytoplasm] + GDP [cytoplasm] + PAS_chr3_0922_M8 [Golgi] | several | - | - | -
PAS chr3 0922 M8 GNG G4 mature GLER COPI formation Arf1p Gea2p Rer1p Erd2p Cop1p Sec26p Sec27p Sec21p Ret2p Sec28p Ret3p | 2 H2O [cytoplasm] + 2 GTP [cytoplasm] + PAS_chr3_0922_M8_GNG_G4_mature [Golgi] => 2 H+ [cytoplasm] + 2 Phosphate [cytoplasm] + 2 GDP [cytoplasm] + PAS_chr3_0922_M8_GNG_G4_mature_COPI_G1 [cytoplasm] | several | - | - | -
PAS chr3 0922 M8 GNG G4 mature GLER COPI uncoating and fission Rer1p Ret2p Cop1p Sec27p Sec21p Bet1p | PAS_chr3_0922_M8_GNG_G4_mature_COPI_G1 [cytoplasm] => PAS_chr3_0922_mature [endoplasmic reticulum] | several | - | - | -
PAS_chr3_0922_M8_GNG_G4_mature_GLER3_final demand | PAS_chr3_0922_mature [endoplasmic reticulum] => PAS_chr3_0922_folding [endoplasmic reticulum membrane] | several | - | - | -
POLYAO_no_1_fwd_complex_formation | PAS_chr3_0922_folding [endoplasmic reticulum membrane] => POLYAO_no_1_fwd_complex [cytoplasm] | several | - | - | -
POLYAO2_no_1_fwd_complex_formation | PAS_chr3_0922_folding [endoplasmic reticulum membrane] => POLYAO2_no_1_fwd_complex [cytoplasm] | several | - | - | -
POLYAO3_no_1_fwd_complex_formation | PAS_chr3_0922_folding [endoplasmic reticulum membrane] => POLYAO3_no_1_fwd_complex [cytoplasm] | several | - | - | -
PAS_chr3_0929 Signal peptidase | H2O [cytoplasm] + PAS_chr3_0929_translocate_3 [cytoplasm] => PAS_chr3_0929 [endoplasmic reticulum] + PAS_chr3_0929_sp [endoplasmic reticulum] | several | - | - | -
PAS_chr3_0929_export sp to cytosol | PAS_chr3_0929_sp [endoplasmic reticulum] => PAS_chr3_0929_sp [cytoplasm] | several | - | - | -
PAS_chr3_0929_M9_Survaliancecplx formation of misfoled protein_Yos9p_Hrd1p_Hrd3p | 8 Ubiquitin_for_Transfer [cytoplasm] + PAS_chr3_0929_M9_misf_G5 [endoplasmic reticulum] => 8 Ubiquitin [cytoplasm] + PAS_chr3_0929_M9_misf_G6 [cytoplasm] | several | - | - | -
PAS chr3 0929 M9 ERAD sec Dsk2p Rad23p Png1p Uba1p complex | PAS_chr3_0929_M9_misf_G6 [cytoplasm] => 4 N-Acetyl-D-glucosamine 1-phosphate [cytoplasm] + 14 D-Mannose [endoplasmic reticulum] + PAS_chr3_0929_misfolding [cytoplasm] | several | - | - | -
PAS_chr3_0929_M8_COPII_common_ERGLA_Sec12p_Sar1p_Sec23p_Sec24p_Erv29p COPII formation | PAS_chr3_0929_M8_COP_coated [endoplasmic reticulum] => PAS_chr3_0929_M8_COP_coated [cytoplasm] | several | - | - | -
PAS_chr3_0929_M8_COPII_common_ERGLA_Ypt1p_Uso1p_Bet3p_Bet5p_Trs20p_Trs23p_Trs31p_Trs33p COPII fusion | H2O [cytoplasm] + GTP [cytoplasm] + PAS_chr3_0929_M8_COP_coated [cytoplasm] => H+ [cytoplasm] + Phosphate [cytoplasm] + GDP [cytoplasm] + PAS_chr3_0929_M8 [Golgi] | several | - | - | -
PAS chr3 0929 M8 GNG G4 mature GLER COPI formation Arf1p Gea2p Rer1p Erd2p Cop1p Sec26p Sec27p Sec21p Ret2p Sec28p Ret3p | 2 H2O [cytoplasm] + 2 GTP [cytoplasm] + PAS_chr3_0929_M8_GNG_G4_mature [Golgi] => 2 H+ [cytoplasm] + 2 Phosphate [cytoplasm] + 2 GDP [cytoplasm] + PAS_chr3_0929_M8_GNG_G4_mature_COPI_G1 [cytoplasm] | several | - | - | -
PAS chr3 0929 M8 GNG G4 mature GLER COPI uncoating and fission Rer1p Ret2p Cop1p Sec27p Sec21p Bet1p | PAS_chr3_0929_M8_GNG_G4_mature_COPI_G1 [cytoplasm] => PAS_chr3_0929_mature [endoplasmic reticulum] | several | - | - | -
Importing PAS_chr3_0937 into m | PAS_chr3_0937_peptide [cytoplasm] => PAS_chr3_0937_peptide [mitochondrion] | several | - | - | -
export PAS_chr3_0937 subunit from m | PAS_chr3_0937_subunit [mitochondrion] => PAS_chr3_0937_subunit [cytoplasm] | several | - | - | -
PAS_chr3_0939_Post_translation_PSTA_sec_BIP_NEFS_complex | 9 H2O [cytoplasm] + 9 ATP [cytoplasm] + PAS_chr3_0939_translocate_3 [cytoplasm] => 9 H+ [cytoplasm] + 9 Phosphate [cytoplasm] + 9 ADP [cytoplasm] + PAS_chr3_0939 [endoplasmic reticulum] | several | - | - | -
PAS_chr3_0939_Signal peptidase | H2O [cytoplasm] + PAS_chr3_0939_translocate_3 [cytoplasm] => PAS_chr3_0939 [endoplasmic reticulum] + PAS_chr3_0939_sp [endoplasmic reticulum] | several | - | - | -
PAS_chr3_0939_export sp to cytosol | PAS_chr3_0939_sp [endoplasmic reticulum] => PAS_chr3_0939_sp [cytoplasm] | several | - | - | -
PAS_chr3_0939_ERADM_sec_Sbh1p_Sss1p_Ssh1p_Cdc48p_Ubx2p_Ufd1p_Npl4p_complex | 8 Ubiquitin_for_Transfer [cytoplasm] + PAS_chr3_0939_misf_G5 [endoplasmic reticulum] => 8 Ubiquitin [cytoplasm] + PAS_chr3_0939_misf_G6 [cytoplasm] | several | - | - | -
PAS_chr3_0939_COPII_common_ERGLA_Sec12p_Sar1p_Sec23p_Sec24p_Erv29p COPII formation | PAS_chr3_0939_COP_coated [endoplasmic reticulum] => PAS_chr3_0939_COP_coated [cytoplasm] | several | - | - | -
PAS_chr3_0939_COPII_common_ERGLA_Ypt1p_Uso1p_bug1p_Bet3p_Bet5p_Trs20p_Trs23p_Trs31p_Trs33p COPII fusion | H2O [cytoplasm] + GTP [cytoplasm] + PAS_chr3_0939_COP_coated [cytoplasm] => H+ [cytoplasm] + Phosphate [cytoplasm] + GDP [cytoplasm] + PAS_chr3_0939 [Golgi] | several | - | - | -
PAS chr3 0939 mature GLER COPI formation Arf1p Gea2p Rer1p Erd2p Cop1p Sec26p Sec27p Sec21p Ret2p Sec28p Ret3p | 2 H2O [cytoplasm] + 2 GTP [cytoplasm] + PAS_chr3_0939_mature [Golgi] => 2 H+ [cytoplasm] + 2 Phosphate [cytoplasm] + 2 GDP [cytoplasm] + PAS_chr3_0939_mature_COPI_G1 [cytoplasm] | several | - | - | -
PAS chr3 0939 mature GLER COPI uncoating and fission Rer1p Ret2p Cop1p Sec27p Sec21p Bet1p | PAS_chr3_0939_mature_COPI_G1 [cytoplasm] => PAS_chr3_0939_mature [endoplasmic reticulum] | several | - | - | -
PAS_chr3_0939_mature_GLER3_final demand | PAS_chr3_0939_mature [endoplasmic reticulum] => PAS_chr3_0939_folding [endoplasmic reticulum membrane] | several | - | - | -
CER4DS16_no_1_fwd_complex_formation | PAS_chr3_0939_folding [endoplasmic reticulum membrane] => CER4DS16_no_1_fwd_complex [cytoplasm] | several | - | - | -
CER4DS18_no_1_fwd_complex_formation | PAS_chr3_0939_folding [endoplasmic reticulum membrane] => CER4DS18_no_1_fwd_complex [cytoplasm] | several | - | - | -
CER4DS2d16_no_1_fwd_complex_formation | PAS_chr3_0939_folding [endoplasmic reticulum membrane] => CER4DS2d16_no_1_fwd_complex [cytoplasm] | several | - | - | -
CER4DS2d18_no_1_fwd_complex_formation | PAS_chr3_0939_folding [endoplasmic reticulum membrane] => CER4DS2d18_no_1_fwd_complex [cytoplasm] | several | - | - | -
Importing PAS_chr3_0942 into n | PAS_chr3_0942_peptide [cytoplasm] => PAS_chr3_0942_peptide [nucleus] | several | - | - | -
export PAS_chr3_0942 subunit from n | PAS_chr3_0942_subunit [nucleus] => PAS_chr3_0942_subunit [cytoplasm] | several | - | - | -
PAS_chr3_0944 Signal peptidase | H2O [cytoplasm] + PAS_chr3_0944_translocate_3 [cytoplasm] => PAS_chr3_0944 [endoplasmic reticulum] + PAS_chr3_0944_sp [endoplasmic reticulum] | several | - | - | -
PAS_chr3_0944_export sp to cytosol | PAS_chr3_0944_sp [endoplasmic reticulum] => PAS_chr3_0944_sp [cytoplasm] | several | - | - | -
PAS chr3 0944 OG M1 ERADM sec Sbh1p Sss1p Ssh1p Cdc48p Ubx2p Ufd1p Npl4p complex | 8 Ubiquitin_for_Transfer [cytoplasm] + PAS_chr3_0944_OG_M1_misf_G5 [endoplasmic reticulum] => 8 Ubiquitin [cytoplasm] + PAS_chr3_0944_OG_M1_misf_G6 [cytoplasm] | several | - | - | -
PAS chr3 0944 OG M1 ERAD sec Dsk2p Rad23p Png1p Uba1p complex | PAS_chr3_0944_OG_M1_misf_G6 [cytoplasm] => D-Mannose [endoplasmic reticulum] + PAS_chr3_0944_misfolding [cytoplasm] | several | - | - | -
PAS_chr3_0944_OG_M1_COPII_common_ERGLA_Sec12p_Sar1p_Sec23p_Sec24p_Erv29p COPII formation | PAS_chr3_0944_OG_M1_COP_coated [endoplasmic reticulum] => PAS_chr3_0944_OG_M1_COP_coated [cytoplasm] | several | - | - | -
PAS_chr3_0944_OG_M1_COPII_common_ERGLA_Ypt1p_Uso1p_bug1p_Bet3p_Bet5p_Trs20p_Trs23p_Trs31p_Trs33p COPII fusion | H2O [cytoplasm] + GTP [cytoplasm] + PAS_chr3_0944_OG_M1_COP_coated [cytoplasm] => H+ [cytoplasm] + Phosphate [cytoplasm] + GDP [cytoplasm] + PAS_chr3_0944_OG_M1 [Golgi] | several | - | - | -
PAS chr3 0944 OG M1 GOG G1 mature GLER COPI formation Arf1p Gea2p Rer1p Erd2p Cop1p Sec26p Sec27p Sec21p Ret2p Sec28p Ret3p | 2 H2O [cytoplasm] + 2 GTP [cytoplasm] + PAS_chr3_0944_OG_M1_GOG_G1_mature [Golgi] => 2 H+ [cytoplasm] + 2 Phosphate [cytoplasm] + 2 GDP [cytoplasm] + PAS_chr3_0944_OG_M1_GOG_G1_mature_COPI_G1 [cytoplasm] | several | - | - | -
PAS chr3 0944 OG M1 GOG G1 mature GLER COPI uncoating and fission Rer1p Ret2p Cop1p Sec27p Sec21p Bet1p | PAS_chr3_0944_OG_M1_GOG_G1_mature_COPI_G1 [cytoplasm] => PAS_chr3_0944_mature [endoplasmic reticulum] | several | - | - | -
PAS_chr3_0944_OG_M1_GOG_G1_mature_GLER3_final demand | PAS_chr3_0944_mature [endoplasmic reticulum] => PAS_chr3_0944_folding [endoplasmic reticulum membrane] | several | - | - | -
GLCNACT_no_1_fwd_complex_formation | PAS_chr3_0944_folding [endoplasmic reticulum membrane] => GLCNACT_no_1_fwd_complex [cytoplasm] | several | - | - | -
PAS_chr3_0957_Post_translation_PSTA_sec_BIP_NEFS_complex | 13 H2O [cytoplasm] + 13 ATP [cytoplasm] + PAS_chr3_0957_translocate_3 [cytoplasm] => 13 H+ [cytoplasm] + 13 Phosphate [cytoplasm] + 13 ADP [cytoplasm] + PAS_chr3_0957 [endoplasmic reticulum] | several | - | - | -
PAS_chr3_0957_Signal peptidase | H2O [cytoplasm] + PAS_chr3_0957_translocate_3 [cytoplasm] => PAS_chr3_0957 [endoplasmic reticulum] + PAS_chr3_0957_sp [endoplasmic reticulum] | several | - | - | -
PAS_chr3_0957_export sp to cytosol | PAS_chr3_0957_sp [endoplasmic reticulum] => PAS_chr3_0957_sp [cytoplasm] | several | - | - | -
PAS_chr3_0957_Survaliancecplx formation of misfoled protein_Yos9p_Hrd1p_Hrd3p | 8 Ubiquitin_for_Transfer [cytoplasm] + PAS_chr3_0957_misf_G5 [endoplasmic reticulum] => 8 Ubiquitin [cytoplasm] + PAS_chr3_0957_misf_G6 [cytoplasm] | several | - | - | -
PAS_chr3_0957_COPII_common_ERGLA_Sec12p_Sar1p_Sec23p_Sec24p_Erv29p COPII formation | PAS_chr3_0957_COP_coated [endoplasmic reticulum] => PAS_chr3_0957_COP_coated [cytoplasm] | several | - | - | -
PAS_chr3_0957_COPII_common_ERGLA_Ypt1p_Uso1p_Bet3p_Bet5p_Trs20p_Trs23p_Trs31p_Trs33p COPII fusion | H2O [cytoplasm] + GTP [cytoplasm] + PAS_chr3_0957_COP_coated [cytoplasm] => H+ [cytoplasm] + Phosphate [cytoplasm] + GDP [cytoplasm] + PAS_chr3_0957 [Golgi] | several | - | - | -
PAS chr3 0957 mature GLER COPI formation Arf1p Gea2p Rer1p Erd2p Cop1p Sec26p Sec27p Sec21p Ret2p Sec28p Ret3p | 2 H2O [cytoplasm] + 2 GTP [cytoplasm] + PAS_chr3_0957_mature [Golgi] => 2 H+ [cytoplasm] + 2 Phosphate [cytoplasm] + 2 GDP [cytoplasm] + PAS_chr3_0957_mature_COPI_G1 [cytoplasm] | several | - | - | -
PAS chr3 0957 mature GLER COPI uncoating and fission Rer1p Ret2p Cop1p Sec27p Sec21p Bet1p | PAS_chr3_0957_mature_COPI_G1 [cytoplasm] => PAS_chr3_0957_mature [endoplasmic reticulum] | several | - | - | -
Importing PAS_chr3_0975 into p | PAS_chr3_0975_peptide [cytoplasm] => PAS_chr3_0975_peptide [peroxisome] | several | - | - | -
export PAS_chr3_0975 subunit from p | PAS_chr3_0975_subunit [peroxisome] => PAS_chr3_0975_subunit [cytoplasm] | several | - | - | -
PAS_chr3_0999_Post_translation_PSTA_sec_BIP_NEFS_complex | 14 H2O [cytoplasm] + 14 ATP [cytoplasm] + PAS_chr3_0999_translocate_3 [cytoplasm] => 14 H+ [cytoplasm] + 14 Phosphate [cytoplasm] + 14 ADP [cytoplasm] + PAS_chr3_0999 [endoplasmic reticulum] | several | - | - | -
PAS_chr3_0999_Signal peptidase | H2O [cytoplasm] + PAS_chr3_0999_translocate_3 [cytoplasm] => PAS_chr3_0999 [endoplasmic reticulum] + PAS_chr3_0999_sp [endoplasmic reticulum] | several | - | - | -
PAS_chr3_0999_export sp to cytosol | PAS_chr3_0999_sp [endoplasmic reticulum] => PAS_chr3_0999_sp [cytoplasm] | several | - | - | -
PAS chr3 0999 OG M1 M9 ERADM sec Sbh1p Sss1p Ssh1p Cdc48p Ubx2p Ufd1p Npl4p complex | 8 Ubiquitin_for_Transfer [cytoplasm] + PAS_chr3_0999_OG_M1_M9_misf_G5 [endoplasmic reticulum] => 8 Ubiquitin [cytoplasm] + PAS_chr3_0999_OG_M1_M9_misf_G6 [cytoplasm] | several | - | - | -
PAS chr3 0999 OG M1 M9 ERAD sec Dsk2p Rad23p Png1p Uba1p complex | PAS_chr3_0999_OG_M1_M9_misf_G6 [cytoplasm] => 2 N-Acetyl-D-glucosamine 1-phosphate [cytoplasm] + 8 D-Mannose [endoplasmic reticulum] + PAS_chr3_0999_misfolding [cytoplasm] | several | - | - | -
PAS_chr3_0999_OG_M1_M8_COPII_common_ERGLA_Sec12p_Sar1p_Sec23p_Sec24p_Erv29p COPII formation | PAS_chr3_0999_OG_M1_M8_COP_coated [endoplasmic reticulum] => PAS_chr3_0999_OG_M1_M8_COP_coated [cytoplasm] | several | - | - | -
PAS_chr3_0999_OG_M1_M8_COPII_common_ERGLA_Ypt1p_Uso1p_bug1p_Bet3p_Bet5p_Trs20p_Trs23p_Trs31p_Trs33p COPII fusion | H2O [cytoplasm] + GTP [cytoplasm] + PAS_chr3_0999_OG_M1_M8_COP_coated [cytoplasm] => H+ [cytoplasm] + Phosphate [cytoplasm] + GDP [cytoplasm] + PAS_chr3_0999_OG_M1_M8 [Golgi] | several | - | - | -
PAS chr3 0999 OG M1 M8 GNG G4 GOG G1 mature GLER COPI formation Arf1p Gea2p Rer1p Erd2p Cop1p Sec26p Sec27p Sec21p Ret2p Sec28p Ret3p | 2 H2O [cytoplasm] + 2 GTP [cytoplasm] + PAS_chr3_0999_OG_M1_M8_GNG_G4_GOG_G1_mature [Golgi] => 2 H+ [cytoplasm] + 2 Phosphate [cytoplasm] + 2 GDP [cytoplasm] + PAS_chr3_0999_OG_M1_M8_GNG_G4_GOG_G1_mature_COPI_G1 [cytoplasm] | several | - | - | -
PAS chr3 0999 OG M1 M8 GNG G4 GOG G1 mature GLER COPI uncoating and fission Rer1p Ret2p Cop1p Sec27p Sec21p Bet1p | PAS_chr3_0999_OG_M1_M8_GNG_G4_GOG_G1_mature_COPI_G1 [cytoplasm] => PAS_chr3_0999_mature [endoplasmic reticulum] | several | - | - | -
PAS_chr3_0999_OG_M1_M8_GNG_G4_GOG_G1_mature_GLER3_final demand | PAS_chr3_0999_mature [endoplasmic reticulum] => PAS_chr3_0999_folding [endoplasmic reticulum membrane] | several | - | - | -
BMTer_no_4_fwd_complex_formation | PAS_chr3_0999_folding [endoplasmic reticulum membrane] => BMTer_no_4_fwd_complex [cytoplasm] | several | - | - | -
DOLPGT2_no_1_fwd_complex_formation | PAS_chr3_0999_folding [endoplasmic reticulum membrane] => DOLPGT2_no_1_fwd_complex [cytoplasm] | several | - | - | -
GPIMTer_no_4_fwd_complex_formation | PAS_chr3_0999_folding [endoplasmic reticulum membrane] => GPIMTer_no_4_fwd_complex [cytoplasm] | several | - | - | -
H5MTer_no_4_fwd_complex_formation | PAS_chr3_0999_folding [endoplasmic reticulum membrane] => H5MTer_no_4_fwd_complex [cytoplasm] | several | - | - | -
H6MTer_no_4_fwd_complex_formation | PAS_chr3_0999_folding [endoplasmic reticulum membrane] => H6MTer_no_4_fwd_complex [cytoplasm] | several | - | - | -
H6MTer_no_4_rvs_complex_formation | PAS_chr3_0999_folding [endoplasmic reticulum membrane] => H6MTer_no_4_rvs_complex [cytoplasm] | several | - | - | -
PAS_chr3_1011_Post_translation_PSTA_sec_BIP_NEFS_complex | 12 H2O [cytoplasm] + 12 ATP [cytoplasm] + PAS_chr3_1011_translocate_3 [cytoplasm] => 12 H+ [cytoplasm] + 12 Phosphate [cytoplasm] + 12 ADP [cytoplasm] + PAS_chr3_1011 [endoplasmic reticulum] | several | - | - | -
PAS_chr3_1011_Signal peptidase | H2O [cytoplasm] + PAS_chr3_1011_translocate_3 [cytoplasm] => PAS_chr3_1011 [endoplasmic reticulum] + PAS_chr3_1011_sp [endoplasmic reticulum] | several | - | - | -
PAS_chr3_1011_export sp to cytosol | PAS_chr3_1011_sp [endoplasmic reticulum] => PAS_chr3_1011_sp [cytoplasm] | several | - | - | -
PAS_chr3_1011_DSB_Survaliancecplx formation of misfoled protein_Yos9p_Hrd1p_Hrd3p | 8 Ubiquitin_for_Transfer [cytoplasm] + PAS_chr3_1011_DSB_misf_G5 [endoplasmic reticulum] => 8 Ubiquitin [cytoplasm] + PAS_chr3_1011_DSB_misf_G6 [cytoplasm] | several | - | - | -
PAS_chr3_1011_DSB_COPII_common_ERGLA_Sec12p_Sar1p_Sec23p_Sec24p_Erv29p COPII formation | PAS_chr3_1011_DSB_COP_coated [endoplasmic reticulum] => PAS_chr3_1011_DSB_COP_coated [cytoplasm] | several | - | - | -
PAS_chr3_1011_DSB_COPII_common_ERGLA_Ypt1p_Uso1p_Bet3p_Bet5p_Trs20p_Trs23p_Trs31p_Trs33p COPII fusion | H2O [cytoplasm] + GTP [cytoplasm] + PAS_chr3_1011_DSB_COP_coated [cytoplasm] => H+ [cytoplasm] + Phosphate [cytoplasm] + GDP [cytoplasm] + PAS_chr3_1011_DSB [Golgi] | several | - | - | -
PAS chr3 1011 DSB mature transportFromGolgiToOthercompartment | PAS_chr3_1011_DSB_mature [Golgi] => PAS_chr3_1011_folding [cytoplasm] | several | - | - | -
Importing PAS_chr3_1012 into m | PAS_chr3_1012_peptide [cytoplasm] => PAS_chr3_1012_peptide [mitochondrion] | several | - | - | -
export PAS_chr3_1012 subunit from m | PAS_chr3_1012_subunit [mitochondrion] => PAS_chr3_1012_subunit [cytoplasm] | several | - | - | -
Importing PAS_chr3_1021 into m | PAS_chr3_1021_peptide [cytoplasm] => PAS_chr3_1021_peptide [mitochondrion] | several | - | - | -
export PAS_chr3_1021 subunit from m | PAS_chr3_1021_subunit [mitochondrion] => PAS_chr3_1021_subunit [cytoplasm] | several | - | - | -
PAS_chr3_1033 Signal peptidase | H2O [cytoplasm] + PAS_chr3_1033_translocate_3 [cytoplasm] => PAS_chr3_1033 [endoplasmic reticulum] + PAS_chr3_1033_sp [endoplasmic reticulum] | several | - | - | -
PAS_chr3_1033_export sp to cytosol | PAS_chr3_1033_sp [endoplasmic reticulum] => PAS_chr3_1033_sp [cytoplasm] | several | - | - | -
PAS_chr3_1033_OG_M1_Survaliancecplx formation of misfoled protein_Yos9p_Hrd1p_Hrd3p | 8 Ubiquitin_for_Transfer [cytoplasm] + PAS_chr3_1033_OG_M1_misf_G5 [endoplasmic reticulum] => 8 Ubiquitin [cytoplasm] + PAS_chr3_1033_OG_M1_misf_G6 [cytoplasm] | several | - | - | -
PAS chr3 1033 OG M1 ERAD sec Dsk2p Rad23p Png1p Uba1p complex | PAS_chr3_1033_OG_M1_misf_G6 [cytoplasm] => 2 D-Mannose [endoplasmic reticulum] + PAS_chr3_1033_misfolding [cytoplasm] | several | - | - | -
PAS_chr3_1033_OG_M1_COPII_common_ERGLA_Sec12p_Sar1p_Sec23p_Sec24p_Erv29p COPII formation | PAS_chr3_1033_OG_M1_COP_coated [endoplasmic reticulum] => PAS_chr3_1033_OG_M1_COP_coated [cytoplasm] | several | - | - | -
PAS_chr3_1033_OG_M1_COPII_common_ERGLA_Ypt1p_Uso1p_Bet3p_Bet5p_Trs20p_Trs23p_Trs31p_Trs33p COPII fusion | H2O [cytoplasm] + GTP [cytoplasm] + PAS_chr3_1033_OG_M1_COP_coated [cytoplasm] => H+ [cytoplasm] + Phosphate [cytoplasm] + GDP [cytoplasm] + PAS_chr3_1033_OG_M1 [Golgi] | several | - | - | -
PAS chr3 1033 OG M1 GOG G1 mature transportFromGolgiToOthercompartment | PAS_chr3_1033_OG_M1_GOG_G1_mature [Golgi] => PAS_chr3_1033_folding [cytoplasm] | several | - | - | -
PAS_chr3_1040_Post_translation_PSTA_sec_BIP_NEFS_complex | 4 H2O [cytoplasm] + 4 ATP [cytoplasm] + PAS_chr3_1040_translocate_3 [cytoplasm] => 4 H+ [cytoplasm] + 4 Phosphate [cytoplasm] + 4 ADP [cytoplasm] + PAS_chr3_1040 [endoplasmic reticulum] | several | - | - | -
PAS_chr3_1040_Signal peptidase | H2O [cytoplasm] + PAS_chr3_1040_translocate_3 [cytoplasm] => PAS_chr3_1040 [endoplasmic reticulum] + PAS_chr3_1040_sp [endoplasmic reticulum] | several | - | - | -
PAS_chr3_1040_export sp to cytosol | PAS_chr3_1040_sp [endoplasmic reticulum] => PAS_chr3_1040_sp [cytoplasm] | several | - | - | -
PAS_chr3_1040_Survaliancecplx formation of misfoled protein_Yos9p_Hrd1p_Hrd3p | 8 Ubiquitin_for_Transfer [cytoplasm] + PAS_chr3_1040_misf_G5 [endoplasmic reticulum] => 8 Ubiquitin [cytoplasm] + PAS_chr3_1040_misf_G6 [cytoplasm] | several | - | - | -
PAS_chr3_1040_COPII_common_ERGLA_Sec12p_Sar1p_Sec23p_Sec24p_Erv29p COPII formation | PAS_chr3_1040_COP_coated [endoplasmic reticulum] => PAS_chr3_1040_COP_coated [cytoplasm] | several | - | - | -
PAS_chr3_1040_COPII_common_ERGLA_Ypt1p_Uso1p_bug1p_Bet3p_Bet5p_Trs20p_Trs23p_Trs31p_Trs33p COPII fusion | H2O [cytoplasm] + GTP [cytoplasm] + PAS_chr3_1040_COP_coated [cytoplasm] => H+ [cytoplasm] + Phosphate [cytoplasm] + GDP [cytoplasm] + PAS_chr3_1040 [Golgi] | several | - | - | -
PAS_chr3_1040_mature_Direct vacuol transit pathway_Apl6p_Aps3p_Apm3p_Apl5p_Vam3p_Clc1p_Chc1p_Arf1p_Swa2p_Vps1p | 4 H2O [cytoplasm] + 4 GTP [cytoplasm] + PAS_chr3_1040_mature [Golgi] => 4 H+ [cytoplasm] + 4 Phosphate [cytoplasm] + 4 GDP [cytoplasm] + PAS_chr3_1040_folding [vacuolar membrane] | several | - | - | -
Importing PAS_chr3_1088 into n | PAS_chr3_1088_peptide [cytoplasm] => PAS_chr3_1088_peptide [nucleus] | several | - | - | -
export PAS_chr3_1088 subunit from n | PAS_chr3_1088_subunit [nucleus] => PAS_chr3_1088_subunit [cytoplasm] | several | - | - | -
PAS_chr3_1093_Post_translation_PSTA_sec_BIP_NEFS_complex | 20 H2O [cytoplasm] + 20 ATP [cytoplasm] + PAS_chr3_1093_translocate_3 [cytoplasm] => 20 H+ [cytoplasm] + 20 Phosphate [cytoplasm] + 20 ADP [cytoplasm] + PAS_chr3_1093 [endoplasmic reticulum] | several | - | - | -
PAS_chr3_1093_Signal peptidase | H2O [cytoplasm] + PAS_chr3_1093_translocate_3 [cytoplasm] => PAS_chr3_1093 [endoplasmic reticulum] + PAS_chr3_1093_sp [endoplasmic reticulum] | several | - | - | -
PAS_chr3_1093_export sp to cytosol | PAS_chr3_1093_sp [endoplasmic reticulum] => PAS_chr3_1093_sp [cytoplasm] | several | - | - | -
PAS chr3 1093 M9 ERADM sec Sbh1p Sss1p Ssh1p Cdc48p Ubx2p Ufd1p Npl4p complex | 8 Ubiquitin_for_Transfer [cytoplasm] + PAS_chr3_1093_M9_misf_G5 [endoplasmic reticulum] => 8 Ubiquitin [cytoplasm] + PAS_chr3_1093_M9_misf_G6 [cytoplasm] | several | - | - | -
PAS chr3 1093 M9 ERAD sec Dsk2p Rad23p Png1p Uba1p complex | PAS_chr3_1093_M9_misf_G6 [cytoplasm] => 4 N-Acetyl-D-glucosamine 1-phosphate [cytoplasm] + 14 D-Mannose [endoplasmic reticulum] + PAS_chr3_1093_misfolding [cytoplasm] | several | - | - | -
PAS_chr3_1093_M8_COPII_common_ERGLA_Sec12p_Sar1p_Sec23p_Sec24p_Erv29p COPII formation | PAS_chr3_1093_M8_COP_coated [endoplasmic reticulum] => PAS_chr3_1093_M8_COP_coated [cytoplasm] | several | - | - | -
PAS_chr3_1093_M8_COPII_common_ERGLA_Ypt1p_Uso1p_bug1p_Bet3p_Bet5p_Trs20p_Trs23p_Trs31p_Trs33p COPII fusion | H2O [cytoplasm] + GTP [cytoplasm] + PAS_chr3_1093_M8_COP_coated [cytoplasm] => H+ [cytoplasm] + Phosphate [cytoplasm] + GDP [cytoplasm] + PAS_chr3_1093_M8 [Golgi] | several | - | - | -
PAS chr3 1093 M8 GNG G4 mature GLER COPI formation Arf1p Gea2p Rer1p Erd2p Cop1p Sec26p Sec27p Sec21p Ret2p Sec28p Ret3p | 2 H2O [cytoplasm] + 2 GTP [cytoplasm] + PAS_chr3_1093_M8_GNG_G4_mature [Golgi] => 2 H+ [cytoplasm] + 2 Phosphate [cytoplasm] + 2 GDP [cytoplasm] + PAS_chr3_1093_M8_GNG_G4_mature_COPI_G1 [cytoplasm] | several | - | - | -
PAS chr3 1093 M8 GNG G4 mature GLER COPI uncoating and fission Rer1p Ret2p Cop1p Sec27p Sec21p Bet1p | PAS_chr3_1093_M8_GNG_G4_mature_COPI_G1 [cytoplasm] => PAS_chr3_1093_mature [endoplasmic reticulum] | several | - | - | -
PAS_chr3_1093_M8_GNG_G4_mature_GLER3_final demand | PAS_chr3_1093_mature [endoplasmic reticulum] => PAS_chr3_1093_folding [endoplasmic reticulum membrane] | several | - | - | -
PAS_chr3_1099_Post_translation_PSTA_sec_BIP_NEFS_complex | 14 H2O [cytoplasm] + 14 ATP [cytoplasm] + PAS_chr3_1099_translocate_3 [cytoplasm] => 14 H+ [cytoplasm] + 14 Phosphate [cytoplasm] + 14 ADP [cytoplasm] + PAS_chr3_1099 [endoplasmic reticulum] | several | - | - | -
PAS_chr3_1099_Signal peptidase | H2O [cytoplasm] + PAS_chr3_1099_translocate_3 [cytoplasm] => PAS_chr3_1099 [endoplasmic reticulum] + PAS_chr3_1099_sp [endoplasmic reticulum] | several | - | - | -
PAS_chr3_1099_export sp to cytosol | PAS_chr3_1099_sp [endoplasmic reticulum] => PAS_chr3_1099_sp [cytoplasm] | several | - | - | -
PAS_chr3_1099_M9_Survaliancecplx formation of misfoled protein_Yos9p_Hrd1p_Hrd3p | 8 Ubiquitin_for_Transfer [cytoplasm] + PAS_chr3_1099_M9_misf_G5 [endoplasmic reticulum] => 8 Ubiquitin [cytoplasm] + PAS_chr3_1099_M9_misf_G6 [cytoplasm] | several | - | - | -
PAS chr3 1099 M9 ERAD sec Dsk2p Rad23p Png1p Uba1p complex | PAS_chr3_1099_M9_misf_G6 [cytoplasm] => 2 N-Acetyl-D-glucosamine 1-phosphate [cytoplasm] + 7 D-Mannose [endoplasmic reticulum] + PAS_chr3_1099_misfolding [cytoplasm] | several | - | - | -
PAS_chr3_1099_M8_COPII_common_ERGLA_Sec12p_Sar1p_Sec23p_Sec24p_Erv29p COPII formation | PAS_chr3_1099_M8_COP_coated [endoplasmic reticulum] => PAS_chr3_1099_M8_COP_coated [cytoplasm] | several | - | - | -
PAS_chr3_1099_M8_COPII_common_ERGLA_Ypt1p_Uso1p_bug1p_Bet3p_Bet5p_Trs20p_Trs23p_Trs31p_Trs33p COPII fusion | H2O [cytoplasm] + GTP [cytoplasm] + PAS_chr3_1099_M8_COP_coated [cytoplasm] => H+ [cytoplasm] + Phosphate [cytoplasm] + GDP [cytoplasm] + PAS_chr3_1099_M8 [Golgi] | several | - | - | -
PAS_chr3_1099_M8_GNG_G4_mature_Direct vacuol transit pathway_Apl6p_Aps3p_Apm3p_Apl5p_Vam3p_Clc1p_Chc1p_Arf1p_Swa2p_Vps1p | 4 H2O [cytoplasm] + 4 GTP [cytoplasm] + PAS_chr3_1099_M8_GNG_G4_mature [Golgi] => 4 H+ [cytoplasm] + 4 Phosphate [cytoplasm] + 4 GDP [cytoplasm] + PAS_chr3_1099_folding [vacuolar membrane] | several | - | - | -
GLYCt_no_1_fwd_complex_formation | PAS_chr3_1099_folding [vacuolar membrane] => GLYCt_no_1_fwd_complex [cytoplasm] | several | - | - | -
GLYCt_no_1_rvs_complex_formation | PAS_chr3_1099_folding [vacuolar membrane] => GLYCt_no_1_rvs_complex [cytoplasm] | several | - | - | -
Importing PAS_chr3_1110 into m | PAS_chr3_1110_peptide [cytoplasm] => PAS_chr3_1110_peptide [mitochondrion] | several | - | - | -
export PAS_chr3_1110 subunit from m | PAS_chr3_1110_subunit [mitochondrion] => PAS_chr3_1110_subunit [cytoplasm] | several | - | - | -
Importing PAS_chr3_1111 into m | PAS_chr3_1111_peptide [cytoplasm] => PAS_chr3_1111_peptide [mitochondrion] | several | - | - | -
export PAS_chr3_1111 subunit from m | PAS_chr3_1111_subunit [mitochondrion] => PAS_chr3_1111_subunit [cytoplasm] | several | - | - | -
Importing PAS_chr3_1119 into m | PAS_chr3_1119_peptide [cytoplasm] => PAS_chr3_1119_peptide [mitochondrion] | several | - | - | -
export PAS_chr3_1119 subunit from m | PAS_chr3_1119_subunit [mitochondrion] => PAS_chr3_1119_subunit [cytoplasm] | several | - | - | -
PAS_chr3_1127_Post_translation_PSTA_sec_BIP_NEFS_complex | 25 H2O [cytoplasm] + 25 ATP [cytoplasm] + PAS_chr3_1127_translocate_3 [cytoplasm] => 25 H+ [cytoplasm] + 25 Phosphate [cytoplasm] + 25 ADP [cytoplasm] + PAS_chr3_1127 [endoplasmic reticulum] | several | - | - | -
PAS_chr3_1127_Signal peptidase | H2O [cytoplasm] + PAS_chr3_1127_translocate_3 [cytoplasm] => PAS_chr3_1127 [endoplasmic reticulum] + PAS_chr3_1127_sp [endoplasmic reticulum] | several | - | - | -
PAS_chr3_1127_export sp to cytosol | PAS_chr3_1127_sp [endoplasmic reticulum] => PAS_chr3_1127_sp [cytoplasm] | several | - | - | -
PAS_chr3_1127_M9_Survaliancecplx formation of misfoled protein_Yos9p_Hrd1p_Hrd3p | 8 Ubiquitin_for_Transfer [cytoplasm] + PAS_chr3_1127_M9_misf_G5 [endoplasmic reticulum] => 8 Ubiquitin [cytoplasm] + PAS_chr3_1127_M9_misf_G6 [cytoplasm] | several | - | - | -
PAS chr3 1127 M9 ERAD sec Dsk2p Rad23p Png1p Uba1p complex | PAS_chr3_1127_M9_misf_G6 [cytoplasm] => 2 N-Acetyl-D-glucosamine 1-phosphate [cytoplasm] + 7 D-Mannose [endoplasmic reticulum] + PAS_chr3_1127_misfolding [cytoplasm] | several | - | - | -
PAS_chr3_1127_M8_COPII_common_ERGLA_Sec12p_Sar1p_Sec23p_Sec24p_Erv29p COPII formation | PAS_chr3_1127_M8_COP_coated [endoplasmic reticulum] => PAS_chr3_1127_M8_COP_coated [cytoplasm] | several | - | - | -
PAS_chr3_1127_M8_COPII_common_ERGLA_Ypt1p_Uso1p_Bet3p_Bet5p_Trs20p_Trs23p_Trs31p_Trs33p COPII fusion | H2O [cytoplasm] + GTP [cytoplasm] + PAS_chr3_1127_M8_COP_coated [cytoplasm] => H+ [cytoplasm] + Phosphate [cytoplasm] + GDP [cytoplasm] + PAS_chr3_1127_M8 [Golgi] | several | - | - | -
PAS chr3 1127 M8 GNG G4 mature transportFromGolgiToOthercompartment | PAS_chr3_1127_M8_GNG_G4_mature [Golgi] => PAS_chr3_1127_folding [Golgi membrane] | several | - | - | -
PSERDv_PP_no_1_fwd_complex_formation | PAS_chr3_1127_folding [Golgi membrane] => PSERDv_PP_no_1_fwd_complex [cytoplasm] | several | - | - | -
PSERDg_PP_no_1_fwd_complex_formation | PAS_chr3_1127_folding [Golgi membrane] => PSERDg_PP_no_1_fwd_complex [cytoplasm] | several | - | - | -
Importing PAS_chr3_1132 into m | PAS_chr3_1132_peptide [cytoplasm] => PAS_chr3_1132_peptide [mitochondrion] | several | - | - | -
export PAS_chr3_1132 subunit from m | PAS_chr3_1132_subunit [mitochondrion] => PAS_chr3_1132_subunit [cytoplasm] | several | - | - | -
Importing PAS_chr3_1133 into n | PAS_chr3_1133_peptide [cytoplasm] => PAS_chr3_1133_peptide [nucleus] | several | - | - | -
export PAS_chr3_1133 subunit from n | PAS_chr3_1133_subunit [nucleus] => PAS_chr3_1133_subunit [cytoplasm] | several | - | - | -
PAS_chr3_1142 Signal peptidase | H2O [cytoplasm] + PAS_chr3_1142_translocate_3 [cytoplasm] => PAS_chr3_1142 [endoplasmic reticulum] + PAS_chr3_1142_sp [endoplasmic reticulum] | several | - | - | -
PAS_chr3_1142_export sp to cytosol | PAS_chr3_1142_sp [endoplasmic reticulum] => PAS_chr3_1142_sp [cytoplasm] | several | - | - | -
PAS_chr3_1142_ERADM_sec_Sbh1p_Sss1p_Ssh1p_Cdc48p_Ubx2p_Ufd1p_Npl4p_complex | 8 Ubiquitin_for_Transfer [cytoplasm] + PAS_chr3_1142_misf_G5 [endoplasmic reticulum] => 8 Ubiquitin [cytoplasm] + PAS_chr3_1142_misf_G6 [cytoplasm] | several | - | - | -
PAS_chr3_1142_COPII_common_ERGLA_Sec12p_Sar1p_Sec23p_Sec24p_Erv29p COPII formation | PAS_chr3_1142_COP_coated [endoplasmic reticulum] => PAS_chr3_1142_COP_coated [cytoplasm] | several | - | - | -
PAS_chr3_1142_COPII_common_ERGLA_Ypt1p_Uso1p_bug1p_Bet3p_Bet5p_Trs20p_Trs23p_Trs31p_Trs33p COPII fusion | H2O [cytoplasm] + GTP [cytoplasm] + PAS_chr3_1142_COP_coated [cytoplasm] => H+ [cytoplasm] + Phosphate [cytoplasm] + GDP [cytoplasm] + PAS_chr3_1142 [Golgi] | several | - | - | -
PAS chr3 1142 mature GLER COPI formation Arf1p Gea2p Rer1p Erd2p Cop1p Sec26p Sec27p Sec21p Ret2p Sec28p Ret3p | 2 H2O [cytoplasm] + 2 GTP [cytoplasm] + PAS_chr3_1142_mature [Golgi] => 2 H+ [cytoplasm] + 2 Phosphate [cytoplasm] + 2 GDP [cytoplasm] + PAS_chr3_1142_mature_COPI_G1 [cytoplasm] | several | - | - | -
PAS chr3 1142 mature GLER COPI uncoating and fission Rer1p Ret2p Cop1p Sec27p Sec21p Bet1p | PAS_chr3_1142_mature_COPI_G1 [cytoplasm] => PAS_chr3_1142_mature [endoplasmic reticulum] | several | - | - | -
PAS_chr3_1142_mature_GLER3_final demand | PAS_chr3_1142_mature [endoplasmic reticulum] => PAS_chr3_1142_folding [endoplasmic reticulum membrane] | several | - | - | -
PAS_chr3_1162_Post_translation_PSTA_sec_BIP_NEFS_complex | 10 H2O [cytoplasm] + 10 ATP [cytoplasm] + PAS_chr3_1162_translocate_3 [cytoplasm] => 10 H+ [cytoplasm] + 10 Phosphate [cytoplasm] + 10 ADP [cytoplasm] + PAS_chr3_1162 [endoplasmic reticulum] | several | - | - | -
PAS_chr3_1162_Signal peptidase | H2O [cytoplasm] + PAS_chr3_1162_translocate_3 [cytoplasm] => PAS_chr3_1162 [endoplasmic reticulum] + PAS_chr3_1162_sp [endoplasmic reticulum] | several | - | - | -
PAS_chr3_1162_export sp to cytosol | PAS_chr3_1162_sp [endoplasmic reticulum] => PAS_chr3_1162_sp [cytoplasm] | several | - | - | -
PAS_chr3_1162_Survaliancecplx formation of misfoled protein_Yos9p_Hrd1p_Hrd3p | 8 Ubiquitin_for_Transfer [cytoplasm] + PAS_chr3_1162_misf_G5 [endoplasmic reticulum] => 8 Ubiquitin [cytoplasm] + PAS_chr3_1162_misf_G6 [cytoplasm] | several | - | - | -
PAS_chr3_1162_COPII_common_ERGLA_Sec12p_Sar1p_Sec23p_Sec24p_Erv29p COPII formation | PAS_chr3_1162_COP_coated [endoplasmic reticulum] => PAS_chr3_1162_COP_coated [cytoplasm] | several | - | - | -
PAS_chr3_1162_COPII_common_ERGLA_Ypt1p_Uso1p_bug1p_Bet3p_Bet5p_Trs20p_Trs23p_Trs31p_Trs33p COPII fusion | H2O [cytoplasm] + GTP [cytoplasm] + PAS_chr3_1162_COP_coated [cytoplasm] => H+ [cytoplasm] + Phosphate [cytoplasm] + GDP [cytoplasm] + PAS_chr3_1162 [Golgi] | several | - | - | -
PAS chr3 1162 mature transportFromGolgiToOthercompartment | PAS_chr3_1162_mature [Golgi] => PAS_chr3_1162_folding [Golgi membrane] | several | - | - | -
G13MTg_no_1_fwd_complex_formation | PAS_chr3_1162_folding [Golgi membrane] => G13MTg_no_1_fwd_complex [cytoplasm] | several | - | - | -
G16MTg_no_1_fwd_complex_formation | PAS_chr3_1162_folding [Golgi membrane] => G16MTg_no_1_fwd_complex [cytoplasm] | several | - | - | -
G12MT1g_no_1_fwd_complex_formation | PAS_chr3_1162_folding [Golgi membrane] => G12MT1g_no_1_fwd_complex [cytoplasm] | several | - | - | -
G12MT2g_no_1_fwd_complex_formation | PAS_chr3_1162_folding [Golgi membrane] => G12MT2g_no_1_fwd_complex [cytoplasm] | several | - | - | -
Importing PAS_chr3_1188 into m | PAS_chr3_1188_peptide [cytoplasm] => PAS_chr3_1188_peptide [mitochondrion] | several | - | - | -
export PAS_chr3_1188 subunit from m | PAS_chr3_1188_subunit [mitochondrion] => PAS_chr3_1188_subunit [cytoplasm] | several | - | - | -
Importing PAS_chr3_1199 into m | PAS_chr3_1199_peptide [cytoplasm] => PAS_chr3_1199_peptide [mitochondrion] | several | - | - | -
export PAS_chr3_1199 subunit from m | PAS_chr3_1199_subunit [mitochondrion] => PAS_chr3_1199_subunit [cytoplasm] | several | - | - | -
PAS_chr3_1201_Post_translation_PSTA_sec_BIP_NEFS_complex | 14 H2O [cytoplasm] + 14 ATP [cytoplasm] + PAS_chr3_1201_translocate_3 [cytoplasm] => 14 H+ [cytoplasm] + 14 Phosphate [cytoplasm] + 14 ADP [cytoplasm] + PAS_chr3_1201 [endoplasmic reticulum] | several | - | - | -
PAS_chr3_1201_Signal peptidase | H2O [cytoplasm] + PAS_chr3_1201_translocate_3 [cytoplasm] => PAS_chr3_1201 [endoplasmic reticulum] + PAS_chr3_1201_sp [endoplasmic reticulum] | several | - | - | -
PAS_chr3_1201_export sp to cytosol | PAS_chr3_1201_sp [endoplasmic reticulum] => PAS_chr3_1201_sp [cytoplasm] | several | - | - | -
PAS_chr3_1201_Survaliancecplx formation of misfoled protein_Yos9p_Hrd1p_Hrd3p | 8 Ubiquitin_for_Transfer [cytoplasm] + PAS_chr3_1201_misf_G5 [endoplasmic reticulum] => 8 Ubiquitin [cytoplasm] + PAS_chr3_1201_misf_G6 [cytoplasm] | several | - | - | -
PAS_chr3_1201_COPII_common_ERGLA_Sec12p_Sar1p_Sec23p_Sec24p_Erv29p COPII formation | PAS_chr3_1201_COP_coated [endoplasmic reticulum] => PAS_chr3_1201_COP_coated [cytoplasm] | several | - | - | -
PAS_chr3_1201_COPII_common_ERGLA_Ypt1p_Uso1p_bug1p_Bet3p_Bet5p_Trs20p_Trs23p_Trs31p_Trs33p COPII fusion | H2O [cytoplasm] + GTP [cytoplasm] + PAS_chr3_1201_COP_coated [cytoplasm] => H+ [cytoplasm] + Phosphate [cytoplasm] + GDP [cytoplasm] + PAS_chr3_1201 [Golgi] | several | - | - | -
PAS chr3 1201 mature LDSV Arf1p Sec3p Sec5p Sec6p Sec8p Sec10p Sec15p Exo70p Exo84p Sec4p Chc1p Clc1p | H2O [cytoplasm] + GTP [cytoplasm] + PAS_chr3_1201_mature [Golgi] => H+ [cytoplasm] + Phosphate [cytoplasm] + GDP [cytoplasm] + PAS_chr3_1201_folding [cell envelope] | several | - | - | -
HISt6_no_3_fwd_complex_formation | PAS_chr3_1201_folding [cell envelope] => HISt6_no_3_fwd_complex [cytoplasm] | several | - | - | -
LYSt6_no_3_fwd_complex_formation | PAS_chr3_1201_folding [cell envelope] => LYSt6_no_3_fwd_complex [cytoplasm] | several | - | - | -
TYRt6_no_3_fwd_complex_formation | PAS_chr3_1201_folding [cell envelope] => TYRt6_no_3_fwd_complex [cytoplasm] | several | - | - | -
PAS_chr3_1236_Post_translation_PSTA_sec_BIP_NEFS_complex | 5 H2O [cytoplasm] + 5 ATP [cytoplasm] + PAS_chr3_1236_translocate_3 [cytoplasm] => 5 H+ [cytoplasm] + 5 Phosphate [cytoplasm] + 5 ADP [cytoplasm] + PAS_chr3_1236 [endoplasmic reticulum] | several | - | - | -

Subsystem: Transport